KBase model GCF_000011645.1: Pyruvate metabolism
Organism: Bacillus licheniformis DSM 13 = ATCC 14580
9 reactions and 11 genes.
The model file names no subsystems; reactions are grouped by the subsystem or pathway that their identifiers have in BiGG, VMH, KEGG or MetaCyc, so a group may be only a fragment of its pathway.

reaction | equation | compartment | EC | gene rule | PMID
oxaloacetate carboxy-lyase (pyruvate-forming) | Oxaloacetate + H+ => CO2 + Pyruvate | cytosol | 1.1.1.38, 1.1.1.40, 4.1.1.112 | TRNA_RS41855 | -
ATP:pyruvate,water phosphotransferase | H2O + ATP + Pyruvate => Phosphate + AMP + Phosphoenolpyruvate + 3 H+ | cytosol | 2.7.9.2 | TRNA_RS32260 | -
(S)-Lactate:ferricytochrome-c 2-oxidoreductase | 2 Cytochrome c3+ + L-Lactate <=> Pyruvate + 2 H+ + 2 Cytochrome c2+ | cytosol | 1.1.2.3 | TRNA_RS23315 | -
Acetyl-CoA:formate C-acetyltransferase | Acetyl-CoA + Formate <=> CoA + Pyruvate | cytosol | 2.3.1.54 | TRNA_RS32050 or TRNA_RS32045 | -
(S)-lactaldehyde:NAD+ oxidoreductase | H2O + NAD + L-Lactaldehyde <=> NADH + 2 H+ + L-Lactate | cytosol | 1.2.1.-, 1.2.1.21, 1.2.1.22 | TRNA_RS39045 | -
Acetyl phosphate phosphohydrolase | H2O + Acetylphosphate => Phosphate + Acetate + H+ | cytosol | 3.6.1.7 | TRNA_RS25435 | -
acetyl-CoA:glyoxylate C-acetyltransferase (thioester-hydrolysing, carboxymethyl-forming) | H2O + Acetyl-CoA + Glyoxalate => CoA + H+ + L-Malate | cytosol | 2.3.3.9, 4.1.3.2 | TRNA_RS42195 | -
(S)-malate:NAD+ oxidoreductase (decarboxylating) | NAD + L-Malate => NADH + CO2 + Pyruvate | cytosol | 1.1.1.38, 1.1.1.39 | TRNA_RS40935 and TRNA_RS37020 | -
(S)-Malate:NADP+ oxidoreductase(oxaloacetate-decarboxylating) | NADP + L-Malate => NADPH + CO2 + Pyruvate | cytosol | 1.1.1.40 | TRNA_RS36700 | -

Genes: TRNA_RS32260, TRNA_RS41855, TRNA_RS23315, TRNA_RS39045, TRNA_RS40935, TRNA_RS37020, TRNA_RS25435, TRNA_RS36700, TRNA_RS32050, TRNA_RS32045, TRNA_RS42195